Path2Models BMID000000140440: Nicotinate and nicotinamide metabolism
Organism: Helicobacter pylori (strain PeCan4)
13 reactions and 13 genes.
The model assigns no subsystems; reactions are grouped by the KEGG pathway of their KEGG reaction, so a group may be only a fragment of its pathway. Arrows are two-way because the pipeline did not curate directions.

1. glycerone phosphate:iminosuccinate alkyltransferase (cyclizing), EC 2.5.1.72
   Iminoaspartate + glycerone phosphate <-> 2 H2O + quinolinate(2-) + phosphate  (intracellular)
   Genes: HPPC_06670 or MetaCyc_GH9T_1315_MONOMER
   KEGG R04292

2. Nicotinate-nucleotide:pyrophosphate phosphoribosyltransferase (carboxylating), EC 2.4.2.19
   2 H(+) + 5-phosphoribosyl diphosphate + quinolinate(2-) <-> diphosphate(3-) + CO(2) + nicotinate beta-D-ribonucleotide  (intracellular)
   Genes: HPPC_06665 or MetaCyc_GH9T_1314_MONOMER
   KEGG R03348

3. Nicotinate D-ribonucleotide phosphohydrolase, EC 3.1.3.5
   nicotinate beta-D-ribonucleotide + H2O <-> beta-D-ribosylnicotinate + phosphate  (intracellular)
   Genes: HPPC_04685
   KEGG R03346

4. Nicotinate D-ribonucleoside:orthophosphate ribosyltransferase, EC 2.4.2.1
   H(+) + nicotinate + alpha-D-ribose 1-phosphate(2-) <-> beta-D-ribosylnicotinate + phosphate  (intracellular)
   Genes: HPPC_05755
   KEGG R02295

5. ATP:nicotinamide-nucleotide adenylyltransferase, EC 2.7.7.1, 2.7.7.18
   H(+) + nicotinate beta-D-ribonucleotide + ATP <-> diphosphate(3-) + deamido-NAD(2-)  (intracellular)
   Genes: HPPC_06575 or MetaCyc_GH9T_1296_MONOMER
   KEGG R03005

6. deamido-NAD+:ammonia ligase (AMP-forming), EC 6.3.1.5, 6.3.5.1
   H(+) + diphosphate(3-) + AMP + NAD(+) <-> NH4(+) + ATP + deamido-NAD(2-)  (intracellular)
   Genes: HPPC_01670 or MetaCyc_GH9T_323_MONOMER
   KEGG R00189

7. Deamido-NAD+:L-glutamine amido-ligase (AMP-forming), EC 6.3.1.5, 6.3.5.1
   H2O + ATP + deamido-NAD(2-) + L-glutamine zwitterion <-> H(+) + diphosphate(3-) + AMP + NAD(+) + L-glutamate  (intracellular)
   Genes: HPPC_01670 or MetaCyc_GH9T_323_MONOMER
   KEGG R00257

8. ATP:nicotinamide-nucleotide adenylyltransferase, EC 2.7.7.1, 2.7.7.18
   H(+) + ATP + beta-nicotinamide D-ribonucleotide <-> diphosphate(3-) + NAD(+)  (intracellular)
   Genes: HPPC_06575
   KEGG R00137

9. ATP:NAD+ 2'-phosphotransferase, EC 2.7.1.23
   H(+) + NADP(+) + ADP <-> ATP + NAD(+)  (intracellular)
   Genes: HPPC_07575 or MetaCyc_GH9T_1498_MONOMER
   KEGG R00104

10. NADPH:NAD+ oxidoreductase, EC 1.6.1.1, 1.6.1.2
   NADPH + NAD(+) <-> NADH(2-) + NADP(+)  (intracellular)
   Genes: HPPC_07575
   KEGG R00112

11. Nicotinamide ribonucleotide phosphohydrolase, EC 3.1.3.5
   H2O + beta-nicotinamide D-ribonucleotide <-> beta-nicotinamide D-riboside + phosphate  (intracellular)
   Genes: HPPC_04685
   KEGG R02323

12. N-Ribosylnicotinamide:orthophosphate ribosyltransferase, EC 2.4.2.1
   H(+) + nicotinamide + alpha-D-ribose 1-phosphate(2-) <-> beta-nicotinamide D-riboside + phosphate  (intracellular)
   Genes: HPPC_05755
   KEGG R02294

13. L-aspartate:oxygen oxidoreductase, EC 1.4.3.16
   H(+) + hydrogen peroxide + Iminoaspartate <-> dioxygen + L-aspartate(1-)  (intracellular)
   Genes: MetaCyc_GH9T_183_MONOMER
   KEGG R00481

Genes: HPPC_06670, MetaCyc_GH9T_1315_MONOMER, HPPC_06665, MetaCyc_GH9T_1314_MONOMER, HPPC_04685, HPPC_05755, HPPC_06575, MetaCyc_GH9T_1296_MONOMER, HPPC_01670, MetaCyc_GH9T_323_MONOMER, HPPC_07575, MetaCyc_GH9T_1498_MONOMER, MetaCyc_GH9T_183_MONOMER